# Propanoate metabolism - Roseateles sp. L2-2
KEGG pathway rog00640
Organism: Roseateles sp. L2-2 (Prokaryotes > Bacteria > Betaproteobacteria > Roseateles)
The steps and any description are KEGG's general ones. This genome's genes are matched to them by orthology.
Only part of this genome's gene assignments is listed here.
Class: Metabolism > Carbohydrate metabolism

Methylcitrate cycle (module M00982, complete in this genome):
Step 1: Oxaloacetate + Propanoyl-CoA <=> 2-Methylcitrate. 2-Methylcitrate + CoA <=> Propanoyl-CoA + Oxaloacetate + H2O (R00931, EC 2.3.3.5). Catalysed by 2-methylcitrate synthase: prpC (ACQZ13_04330).
Step 2: 2-Methylcitrate => 2-Methyl-trans-aconitate. 2-Methylcitrate <=> 2-Methyl-trans-aconitate + H2O (R11263, EC 4.2.1.117). Catalysed by 2-methylcitrate dehydratase (2-methyl-trans-aconitate forming): acnD (ACQZ13_04335).
Step 3: 2-Methyl-trans-aconitate <=> (Z)-But-2-ene-1,2,3-tricarboxylate (R11264, EC 5.3.3.-). Catalysed by 2-methylaconitate isomerase: prpF (ACQZ13_04340).
Step 4: (Z)-But-2-ene-1,2,3-tricarboxylate <=> (2S,3R)-3-Hydroxybutane-1,2,3-tricarboxylate. (2S,3R)-3-Hydroxybutane-1,2,3-tricarboxylate <=> (Z)-But-2-ene-1,2,3-tricarboxylate + H2O (R04425, EC 4.2.1.99). Catalysed by aconitate hydratase 2 / 2-methylisocitrate dehydratase: acnB (ACQZ13_18455).
Step 5: (2S,3R)-3-Hydroxybutane-1,2,3-tricarboxylate <=> Succinate. (2S,3R)-3-Hydroxybutane-1,2,3-tricarboxylate <=> Pyruvate + Succinate (R00409, EC 4.1.3.30). Catalysed by isocitrate/methylisocitrate lyase: aceA (ACQZ13_18605).
Step 6: Succinate => Fumarate. Quinone + Succinate <=> Hydroquinone + Fumarate (R02164, EC 1.3.5.1). Catalysed by succinate dehydrogenase flavoprotein subunit: sdhA (ACQZ13_18410); succinate dehydrogenase membrane anchor subunit: sdhD (ACQZ13_18415).
Step 7: Fumarate => (S)-Malate. Reaction R01082.
Step 8: (S)-Malate => Oxaloacetate. Reaction R00342 or R00361.

Further reactions:
Propanoyl-CoA <=> Propenoyl-CoA. Electron-transferring flavoprotein + Propanoyl-CoA <=> Reduced electron-transferring flavoprotein + Propenoyl-CoA (R04432, EC 1.3.8.1). Catalysed by butyryl-CoA dehydrogenase: ACQZ13_05245.
Enzyme N6-(dihydrolipoyl)lysine => Enzyme N6-(lipoyl)lysine. Enzyme N6-(dihydrolipoyl)lysine + NAD+ <=> Enzyme N6-(lipoyl)lysine + NADH + H+ (R07618, EC 1.8.1.4). Catalysed by dihydrolipoyl dehydrogenase: lpdA (ACQZ13_09700), lpdA (ACQZ13_22680).
3-Oxopropanoate <=> beta-Alanine. L-Alanine + 3-Oxopropanoate <=> Pyruvate + beta-Alanine (R00907, EC 2.6.1.18). Catalysed by beta-alanine--pyruvate transaminase: ACQZ13_19900.
Acetyl-CoA => Malonyl-CoA. ATP + Acetyl-CoA + HCO3- <=> ADP + Orthophosphate + Malonyl-CoA (R00742, EC 6.4.1.2). Catalysed by acetyl-CoA carboxylase, biotin carboxylase subunit: accC (ACQZ13_25545); acetyl-CoA carboxylase carboxyl transferase subunit beta: accD (ACQZ13_17355); acetyl-CoA carboxylase biotin carboxyl carrier protein: accB (ACQZ13_25540).
Malonyl-CoA => Acetyl-CoA. Malonyl-CoA <=> Acetyl-CoA + CO2 (R00233, EC 4.1.1.9). Catalysed by malonyl-CoA decarboxylase: ACQZ13_05540.
Succinate <=> Succinyl-CoA. ATP + Succinate + CoA <=> ADP + Orthophosphate + Succinyl-CoA (R00405, EC 6.2.1.5). Catalysed by succinyl-CoA synthetase alpha subunit: sucD (ACQZ13_28390); succinyl-CoA synthetase beta subunit: sucC (ACQZ13_28395).
Methylglyoxal => Hydroxyacetone. Methylglyoxal + NADPH + H+ <=> Hydroxyacetone + NADP+ (R02528, EC 1.1.1.-). Catalysed by NADP-dependent alcohol dehydrogenase: yqhD (ACQZ13_14945).

Modules complete in this genome:
Methylcitrate cycle (M00982)
